One subsystem of 07_mko_biomass_model (xinlia/BuildGEM), a genome-scale metabolic model of Methylomonas koyamae: 5 reactions.
The model file names no subsystems; reactions are grouped by the subsystem or pathway that their identifiers have in BiGG, VMH, KEGG or MetaCyc, so a group may be only a fragment of its pathway.

- Beta-D-Fructose 1,6-bisphosphate + H2O => Beta-D-Fructose 6-phosphate + Phosphate in the cytosol. Fructose-bisphosphatase (EC 3.1.3.11), no gene assigned.
- D-Mannose 6-phosphate <=> Beta-D-Fructose 6-phosphate in the cytosol. D-mannose-6-phosphate aldose-ketose-isomerase (EC 5.3.1.8), no gene assigned.
- GDP-4-dehydro-6-deoxy-D-mannose + H+ + NADPH => GDP-L-fucose + NADP+ in the cytosol. GDP-L-fucose synthase (EC 1.1.1.271), no gene assigned.
- GTP + H+ + D-Mannose 1-phosphate <=> GDP-D-mannose + Diphosphate in the cytosol. Mannose 1 phosphate guanylyltransferase (EC 2.7.7.13), no gene assigned.
- D-Fructose 1-phosphate <=> D-Glyceraldehyde + Dihydroxyacetone phosphate in the cytosol. D Fructose 1 phosphate D glyceraldehyde 3 phosphate lyase (EC 4.1.2.13), no gene assigned.

Subsystem: Fructose and mannose metabolism